Model Exported from COBRA Toolbox (LucaKristinas/msc-thesis-metabolism-to-ecology): genome-scale metabolic model of an organism or community that the file does not name
File iMS520_context.mat in the GitHub repository LucaKristinas/msc-thesis-metabolism-to-ecology.

The model has 771 reactions, 680 metabolites and 520 genes. Metabolites by compartment: cytosol 582, extracellular 98.

Subsystems (reactions, genes):
- Cell Envelope Biosynthesis: 102, 30
- Transport: 102, 122
- Exchange: 62, 0
- Nucleotide Salvage Pathway: 36, 22
- Exchange and demand reactions: 32, 0
- Purine Metabolism: 25, 18
- Purine Pyrimidine Biosynthesis: 20, 22
- Methionine Metabolism: 19, 17
- Glycolysis/Gluconeogenesis: 16, 20
- Glycerophospholipid Metabolism: 16, 7
- Arginine Proline Metabolism: 15, 17
- Tyrosine, Tryptophan, Phenylalanine Metabolism: 15, 15
- Glycine, Serine Threonine Metabolism: 14, 15
- Terpenoid Biosynthesis: 14, 9
- Folate Biosynthesis: 14, 7
- Pyrimidine Metabolism: 12, 15
- Histidine Metabolism: 11, 11
- Lacto-N-biose: 11, 9
- Thiamine Metabolism: 11, 5
- Valine, Leucine, Isoleucine Metabolism: 10, 9
- Pentose Phosphate Pathway: 10, 8
- Nicotinate and Nicotinamide Metabolism: 10, 11
- Citric Acid Cycle: 9, 7
- Pyruvate Metabolism: 9, 10
- Porphyrin and chlorophyll Metabolism: 9, 3
- Glutamate Metabolism: 8, 12
- Alanine Aspartate Metabolism: 7, 11
- Valine, Leucine, Isoleucine Biosynthesis: 7, 8
- Starch sucrose Metabolism: 7, 7
- Galactose Metabolism: 7, 7
- Reactions with no subsystem: 7, 19
- Vitamine B6 Metabolism: 7, 6
- Tyrosine, Tryptophan, Phenylalanine Biosynthesis: 6, 7
- tRNA Charging: 6, 7
- One Carbon Pool by Folate: 6, 4
- Threonine Lysine Metabolism: 5, 6
- Glycogen Metabolism: 5, 5
- Pentose and Glucoronate Interconversions: 5, 4
- Pantothenate and CoA biosynthesis: 5, 3
- Unassigned: 4, 2
- Propanoate Metabolism: 4, 4
- Cysteine Metabolism: 3, 3
- Lysine Biosynthesis: 3, 3
- Proline, Arginine Metabolism: 3, 3
- Pentose phosphate pathway: 3, 3
- Starch Sucrose Metabolism: 3, 2
- Pantothenate and CoA Biosynthesis: 3, 3
- Membrane Lipid Metabolism: 3, 1
- Other: 3, 4
- Glycine, serine threonine Metabolism: 2, 3
- Phenylalanine, tyrosine tryptophan biosynthesis: 2, 4
- Valine, leucine isoleucine degradationValine, leucine isoleucine biosynthesis: 2, 1
- Phosphoketolase pathway: 2, 1
- Phosphoketolase Pathway: 2, 1
- Nucleotide sugars Metabolism: 2, 1
- Fructose and Mannose Metabolism: 2, 2
- Pentose and Glucoronate Metabolism: 2, 3
- Riboflavin Metabolism: 2, 1
- Folate Metabolism: 2, 2
- Inositol phosphate Metabolism: 2, 1
- Cofactor Prosthetic Group Biosynthesis: 2, 1
- Oxidative Phosphorylation: 2, 5
- Arginine proline Metabolism: 1, 1
- Valine, Leucine, Isoleucine Degradation: 1, 1
- Glycolysis: 1, 1
- Pentose phosphate pathwa: 1, 2
- Citrate Acid Cycle: 1, 1
- Starch sucrose MetabolismGalactose Metabolism: 1, 2
- Glycerolipid Metabolism: 1, 2
- Glyoxylate and Dicarboxylate Metabolism: 1, 1
- Biotin Metabolism: 1, 1
- Fatty Acid Metabolism: 1, 2
- Streptomycin biosynthesis: 1, 1
- Biosynthesis of steroids: 1, 1
- Vitamin B6 Metabolism: 1, 1
- Nicotinate and nicotinamide Metabolism: 1, 1
- Energy Metabolism: 1, 8
- Nucleotide Sugar Metabolism: 1, 1
- Bile acid biosynthesis: 1, 1
- Nitrogen Metabolism: 1, 1
- Amino sugar and nucleotide sugar Metabolism: 1, 3
- Anaplerotic Reactions: 1, 1
- Ubiquinone Metabolism: 1, 1

Biomass reaction Biomass Rxn: 20.0314 ATP + 15.2188 H2O + 0.166976 L-Asparaginyl-tRNA(Asn) + 0.507959 L-Alanyl-tRNA(Ala) + 0.011702 Ammonium + 0.000335 Nicotinamide adenine dinucleotide phosphate - reduced + 0.000112 Nicotinamide adenine dinucleotide phosphate + 4.5e-05 Nicotinamide adenine dinucleotide - reduced + 0.001787 Nicotinamide adenine dinucleotide + 0.222668 L-Prolyl-tRNA(Pro) + 0.000279 Acetyl-CoA + 0.000168 Coenzyme A + 0.295197 L-Arginyl-tRNA(Arg) + 0.048519 L-Cysteinyl-tRNA(Cys) + 0.11693 L-Histidyl-tRNA(His) + 0.17531 L-Lysine-tRNA (Lys) + 9.8e-05 Succinyl-CoA + 0.000223 5,10-Methylenetetrahydrofolate + 0.000223 S-Adenosyl-L-methionine + 0.000223 5,6,7,8-Tetrahydrofolate + 0.000223 5-Methyltetrahydrofolate + 0.062542 L-Tryptophanyl-tRNA(Trp) + 0.000223 chorismate + 0.129147 L-Tyrosyl-tRNA(Tyr) + 0.420675 L-Leucyl-tRNA(Leu) + 0.376184 L-Valyl-tRNA(Val) + 0.259191 L-Isoleucyl-tRNA(Ile) + 0.290882 L-Glutamyl-tRNA(Glu) + 0.278511 L-Threonyl-tRNA(Thr) + 0.37212 Glycyl-tRNA(Gly) + 0.274671 L-Seryl-tRNA(Ser) + 0.311355 L-Aspartyl-tRNA(Asp) + 0.13065 L-Methionyl-tRNA (Met) + 0.167557 L-Phenylalanyl-tRNA(Phe) + 0.173917 L-Glutaminyl-tRNA(Gln) + 0.029901 UTP + 5.5e-05 Undecaprenyl diphosphate + 0.079033 Peptidoglycan subunit (A3_beta) + 2e-06 Biotin + 3.1e-05 Malonyl-CoA + 0.154865 Capsular polysaccharide subunit (Bifidobacteria specific) + 0.040848 CTP + 0.030386 phosphatidylglycerol (BIF-specific) + 0.021788 Compound 15 (BIF-specific glycophospholipid) + 0.047424 cardiolipin (BIF-specific) + 0.014942 Compound 17 (BIF-specific glycophospholipid) + 0.002931 Lipoteichoic acid (Bifido-specific) + 0.000223 Thiamine diphosphate + 0.052715 GTP + 0.000223 Pyridoxal 5'-phosphate + 0.000223 Riboflavin + 0.007021 Fe2+ + 0.000223 Adenosylcobalamin + 0.000223 10-Formyltetrahydrofolate + 0.037396 dCTP + 0.024416 dTTP + 0.024416 dATP + 0.0373963 dGTP + 0.004681 Chloride + 0.00312 Co2+ + 0.007801 magnesium + 0.00312 Mn2+ + 0.007021 Fe3+ + 0.00312 molybdate + 0.175525 potassium + 0.000223 Menaquinone 4 + 0.004681 Calcium + 0.00312 zinc + 0.00312 Cu2+ => 20 ADP + 20 H+ + 19.9961 Phosphate + 0.507959 tRNA(Ala) + 0.27849 Diphosphate + 0.166976 tRNA(Asn) + 0.222668 tRNA(Pro) + 0.295197 tRNA(Arg) + 0.048519 tRNA(Cys) + 0.11693 tRNA(His) + 0.17531 tRNA(Lys) + 0.062542 tRNA(Trp) + 0.129147 tRNA(Tyr) + 0.420675 tRNA(Leu) + 0.376184 tRNA(Val) + 0.259191 tRNA(Ile) + 0.290882 tRNA (Glu) + 0.278511 tRNA(Thr) + 0.37212 tRNA(Gly) + 0.274671 tRNA(Ser) + 0.311355 tRNA(Asp) + 0.13065 tRNA(Met) + 0.167557 tRNA(Phe) + 0.173917 tRNA(Gln)